One subsystem of cerevisiaeMod3 (notblank/Sacaromises-B-and-C), a genome-scale metabolic model of Saccharomyces cerevisiae S288C: 9 reactions and 9 genes.
The model file names no subsystems; reactions are grouped by the subsystem or pathway that their identifiers have in BiGG, VMH, KEGG or MetaCyc, so a group may be only a fragment of its pathway.

reaction | equation | compartment | EC | gene rule | PMID
S adenosyl L methionine3 hexaprenyl 4 5 dihydroxylate O methyltransferase  mitochondrial | 3 Hexaprenyl 4 5 dihydroxybenzoate + S-Adenosyl-L-methionine => 3 Hexaprenyl 4 hydroxy 5 methoxybenzoate + S-Adenosyl-L-homocysteine + H+ | mitochondria | 2.1.1.114 | COQ3 [YOL096C] and COQ4 [YDR204W] and COQ5 [YML110C] and COQ6 [YGR255C] and CAT5 [YOR125C] and COQ8 [YGL119W] and COQ9 [YLR201C] | -
3 Hexaprenyl 4 hydroxy 5 methoxybenzoate decarboxylase  mitochondrial | 3 Hexaprenyl 4 hydroxy 5 methoxybenzoate => 2 Hexaprenyl 6 methoxyphenol + CO2 | mitochondria | 4.1.1 | - | -
2 Hexaprenyl 6 methoxyphenol monooxygenase  mitochondrial | 2 Hexaprenyl 6 methoxyphenol + O2 => 2 Hexaprenyl 6 methoxy 1 4 benzoquinone + H2O | mitochondria | - | COQ3 [YOL096C] and COQ4 [YDR204W] and COQ5 [YML110C] and COQ6 [YGR255C] and CAT5 [YOR125C] and COQ8 [YGL119W] and COQ9 [YLR201C] | -
2 hexaprenyl 6 methoxy 1 4 benzoquinone methyltransferase  mitochondrial | 2 Hexaprenyl 6 methoxy 1 4 benzoquinone + S-Adenosyl-L-methionine => 2 hexaprenyl 3 methyl 6 methoxy 1 4 benzoquinone + S-Adenosyl-L-homocysteine + H+ | mitochondria | - | COQ3 [YOL096C] and COQ4 [YDR204W] and COQ5 [YML110C] and COQ6 [YGR255C] and CAT5 [YOR125C] and COQ8 [YGL119W] and COQ9 [YLR201C] | -
2 hexaprenyl 3 methyl 6 methoxy 1 4 benzoquinone monooxygenase  mitochondrial | 2 hexaprenyl 3 methyl 6 methoxy 1 4 benzoquinone + 0.5 O2 => 2 hexaprenyl 3 methyl 5 hydroxy 6 methoxy 1 4 benzoquinone | mitochondria | - | COQ3 [YOL096C] and COQ4 [YDR204W] and COQ5 [YML110C] and COQ6 [YGR255C] and CAT5 [YOR125C] and COQ8 [YGL119W] and COQ9 [YLR201C] | -
2 hexaprenyl 3 methyl 5 hydroxy 6 methoxy 1 4 benzoquinone methyltransferase  mitochondrial | 2 hexaprenyl 3 methyl 5 hydroxy 6 methoxy 1 4 benzoquinone + S-Adenosyl-L-methionine => S-Adenosyl-L-homocysteine + H+ + Ubiquinone 6 | mitochondria | - | COQ3 [YOL096C] and COQ4 [YDR204W] and COQ5 [YML110C] and COQ6 [YGR255C] and CAT5 [YOR125C] and COQ8 [YGL119W] and COQ9 [YLR201C] | -
3 Hexaprenyl 4 5 dihydroxybenzoate hydroxylase  mitochondrial | 3 Hexaprenyl 4 hydroxybenzoate + 0.5 O2 => 3 Hexaprenyl 4 5 dihydroxybenzoate | cytosol | - | - | -
Trans pentaprenyltranstransferase  mitochondrial | Isopentenyl diphosphate + All trans Pentaprenyl diphosphate => All trans Hexaprenyl diphosphate + Diphosphate | mitochondria | 2.5.1.- | COQ1 [YBR003W] | -
Hydroxybenzoate octaprenyltransferase  mitochondrial | 4-Hydroxybenzoate + All trans Hexaprenyl diphosphate => 3 Hexaprenyl 4 hydroxybenzoate + Diphosphate | mitochondria | 2.5.1.39 | COQ2 [YNR041C] | -

Subsystem: Quinone Biosynthesis